Arginine and proline metabolism in Shigella flexneri 2930 71
Subsystem of AGORA2 Shigella flexneri 2930 71, a genome-scale metabolic model of Shigella flexneri 2930 71, version 2.01. It holds 29 reactions and 23 genes.

1. 5-deoxyadenosine nuclosidase
   5-Deoxyadenosine + H2O → 5-deoxyribose + Adenine  (cytosol)

2. Trans-aconitate methyltransferase, EC 2.1.1.144
   trans-Aconitate + S-Adenosyl-L-methionine → E-3-carboxy-2-pentenedioate 6-methyl ester + S-Adenosyl-L-homocysteine  (cytosol)
   Genes: SF293071_RS12530
   MetaNetX MNXR441

3. acetylornithine transaminase, EC 2.6.1.11
   N(2)-acetyl-L-ornithine + 2-Oxoglutarate ⇌ 2-acetamido-5-oxopentanoate + L-glutamate  (cytosol)
   Genes: 766159.3.3989_7.peg
   MetaNetX MNXR30610

4. glutamate 5-kinase, EC 2.7.2.11
   ATP + L-glutamate → ADP + L-Glutamate 5-phosphate  (cytosol)
   Genes: 766159.3.399.peg
   MetaNetX MNXR32778

5. Glutamate-5-semialdehyde dehydrogenase, reversible, EC 1.2.1.41
   L-Glutamate 5-phosphate + H+ + NADPH ⇌ L-Glutamate 5-semialdehyde + NADP+ + phosphate  (cytosol)
   Genes: SF293071_RS18405
   MetaNetX MNXR2454

6. ornithine transacetylase, EC 2.3.1.35
   N(2)-acetyl-L-ornithine + L-glutamate ⇌ N-acetyl-L-glutamate(2-) + Ornithine  (cytosol)
   Genes: 766159.3.3990.peg
   MetaNetX MNXR32051

7. acetylglutamate kinase, EC 2.7.2.8
   N-acetyl-L-glutamate(2-) + ATP → N-acetyl-L-gamma-glutamyl phosphate(3-) + ADP  (cytosol)
   Genes: SF293071_RS04135
   MetaNetX MNXR382

8. Adenosylmethionine Decarboxylase, EC 4.1.1.50
   S-Adenosyl-L-methionine + H+ → S-Adenosylmethioninamine + CO2  (cytosol)
   Genes: SF293071_RS19205
   Rhea 15984; KEGG R00178; MetaNetX MNXR95455

9. allophanate hydrolase, EC 3.5.1.54
   Allophanate + H2O + 3 H+ → 2 CO2 + 2 Ammonium  (cytosol)
   Genes: unknown gene and SF293071_RS17060
   MetaNetX MNXR81667

10. amidase, EC 3.5.1.4
   4-Guanidinobutanamide + H2O → 4-Guanidinobutanoate + Ammonium  (cytosol)
   Genes: SF293071_RS18510
   MetaNetX MNXR81677

11. amidase, EC 3.5.1.4
   H2O + 2-Phenylacetamide → Ammonium + phenylacetate  (cytosol)
   Genes: SF293071_RS18510
   MetaNetX MNXR81678

12. amidase, EC 3.5.1.4
   Acetamide + H2O → Acetate + Ammonium  (cytosol)
   Genes: SF293071_RS18510
   MetaNetX MNXR81680

13. amidase, EC 3.5.1.4
   Acrylamide + H2O → acrylate + Ammonium  (cytosol)
   Genes: SF293071_RS18510
   MetaNetX MNXR81681

14. arginine decarboxylase, EC 4.1.1.19
   L-arginine + H+ → agmatinium(2+) + CO2  (cytosol)
   Genes: SF293071_RS04325 or SF293071_RS06480
   MetaNetX MNXR778

15. agmatinase, EC 3.5.3.11
   agmatinium(2+) + H2O → Putrescine + Urea  (cytosol)
   Genes: SF293071_RS06495
   MetaNetX MNXR558

16. Putrescine Transaminase, EC 2.6.1.29
   2-Oxoglutarate + Putrescine → 4-Aminobutanal + L-glutamate  (cytosol)
   Genes: SF293071_RS05705
   MetaNetX MNXR32288

17. Arginine succinyltransferase, EC 2.3.1.109
   L-arginine + Succinyl-CoA → CoA + H+ + N2-Succinyl-L-arginine  (cytosol)
   Genes: SF293071_RS12970
   MetaNetX MNXR879

18. Carbamate kinase
   ATP + CO2 + Ammonium → ADP + Carbamoyl phosphate + 2 H+  (cytosol)
   Genes: SF293071_RS17745

19. L-Erythro-4-Hydroxyglutamate:2-Oxoglutarate Aminotransferase, EC 2.6.1.1
   2-Oxoglutarate + erythro-4-hydroxy-L-glutamate(1-) → 4-hydroxy-2-oxoglutarate(2-) + L-glutamate  (cytosol)
   Genes: SF293071_RS15505
   MetaNetX MNXR33771

20. 2-dehydro-3-deoxy-phosphogluconate aldolase, EC 4.1.2.14
   4-hydroxy-2-oxoglutarate(2-) ⇌ glyoxylate + Pyruvate  (cytosol)
   Genes: SF293071_RS11490 and SF293071_RS11490
   MetaNetX MNXR1487

21. gamma-glutamyl-gamma aminobutyric acid dehydrogenase, EC 1.2.1.-
   gamma-glutamyl-gamma-butyraldehyde + H2O + NADP+ ⇌ gamma-glutamyl-gamma aminobutyric acid + 2 H+ + NADPH  (cytosol)
   Genes: SF293071_RS13625
   MetaNetX MNXR2598

22. Gamma-glutamyl-gamma aminobutyric acid dehydrogenase, NAD, EC 1.2.1.-
   gamma-glutamyl-gamma-butyraldehyde + H2O + NAD+ ⇌ gamma-glutamyl-gamma aminobutyric acid + 2 H+ + NADH  (cytosol)
   Genes: SF293071_RS13625
   MetaNetX MNXR85589

23. methylthioadenosine nucleosidase, EC 3.2.2.16
   5-Methylthioadenosine + H2O → 5-Methylthio-D-ribose + Adenine  (cytosol)
   Genes: SF293071_RS19035 and SF293071_RS19035
   MetaNetX MNXR3638

24. L-ProlineNADP+ 5-oxidoreductase, EC 1.5.1.2
   NADP+ + L-proline ⇌ 1-Pyrroline-5-carboxylate + 2 H+ + NADPH  (cytosol)
   Genes: SF293071_RS18335
   MetaNetX MNXR7299

25. L-ProlineNAD+ 5-Oxidoreductase, EC 1.5.1.2, 1.5.99.8
   NAD+ + L-proline → 1-Pyrroline-5-carboxylate + 2 H+ + NADH  (cytosol)
   Genes: SF293071_RS18335
   Rhea 14108; KEGG R01248; MetaNetX MNXR102303

26. Succinylglutamic semialdehyde dehydrogenase, EC 1.2.1.71
   H2O + NAD+ + N2-Succinyl-L-glutamate 5-semialdehyde → 2 H+ + NADH + N2-Succinyl-L-glutamate  (cytosol)
   Genes: SF293071_RS12965
   MetaNetX MNXR4831

27. Succinylglutamate desuccinylase, EC 3.5.1.96
   H2O + N2-Succinyl-L-glutamate → L-glutamate + Succinate  (cytosol)
   Genes: SF293071_RS12960
   MetaNetX MNXR32394

28. Glutathionylspermidine amidase, EC 3.5.1.78
   Glutathionylspermidine + H2O → Reduced glutathione + Spermidine  (cytosol)
   Genes: SF293071_RS06060
   MetaNetX MNXR2822

29. Glutathionylspermidine synthetase, EC 6.3.1.8
   ATP + Reduced glutathione + Spermidine → ADP + Glutathionylspermidine + H+ + phosphate  (cytosol)
   Genes: SF293071_RS06060
   MetaNetX MNXR2823

Genes: SF293071_RS04135, SF293071_RS12530, 766159.3.3989_7.peg, SF293071_RS19205, SF293071_RS06495, SF293071_RS17060, SF293071_RS18510, SF293071_RS04325, SF293071_RS06480, SF293071_RS12970, SF293071_RS17745, SF293071_RS11490, SF293071_RS15505, SF293071_RS18405, SF293071_RS13625, 766159.3.399.peg, SF293071_RS06060, SF293071_RS19035, 766159.3.3990.peg, SF293071_RS18335, SF293071_RS05705, SF293071_RS12960, SF293071_RS12965